Degradation of aromatic compounds - Pigmentiphaga sp. H8
KEGG pathway pig01220
Organism: Pigmentiphaga sp. H8 (Prokaryotes > Bacteria > Betaproteobacteria > Pigmentiphaga)
The steps and any description are KEGG's general ones. This genome's genes are matched to them by orthology.
Class: Pathway map

Microorganisms are known to be capable of degrading diverse chemical substances including man-made chemicals in the environment that are mostly aromatic compounds. This diagram illustrates combination patterns of reaction modules for biodegradation of aromatic compounds, consisting of three main types of ring dihydroxylation modules, followed by meta- or ortho-cleavage modules, together with an optional preprocessing module for converting methyl group to carboxyl group on the aromatic ring.

## Catechol meta-cleavage, catechol => acetyl-CoA / 4-methylcatechol => propanoyl-CoA (module M00569, complete in this genome)
1. Catechol => 2-Hydroxymuconate semialdehyde. Catechol + Oxygen <=> 2-Hydroxymuconate semialdehyde (R00816, EC 1.13.11.2). Catalysed by catechol 2,3-dioxygenase: EGT29_26520, EGT29_27000; catechol 2,3-dioxygenase: EGT29_07510, EGT29_26840.
2. 2-Hydroxymuconate semialdehyde => 2-Hydroxymuconate. 2-Hydroxymuconate semialdehyde + NAD+ + H2O <=> 2-Hydroxymuconate + NADH + H+ (R02762, EC 1.2.1.85). Catalysed by aminomuconate-semialdehyde/2-hydroxymuconate-6-semialdehyde dehydrogenase: EGT29_02070, EGT29_19220, EGT29_19355.
3. 2-Hydroxymuconate <=> gamma-Oxalocrotonate (R03966, EC 5.3.2.6). Catalysed by 4-oxalocrotonate tautomerase: EGT29_19350.
4. gamma-Oxalocrotonate => 2-Hydroxy-2,4-pentadienoate. gamma-Oxalocrotonate <=> 2-Hydroxy-2,4-pentadienoate + CO2 (R02602, EC 4.1.1.77). Catalysed by 2-oxo-3-hexenedioate decarboxylase: EGT29_19205.
* Alternative to steps 2-4: 2-Hydroxymuconate semialdehyde => 2-Hydroxy-2,4-pentadienoate. 2-Hydroxy-2,4-pentadienoate + Formate <=> 2-Hydroxymuconate semialdehyde + H2O (R02604, EC 3.7.1.9). Catalysed by 2-hydroxymuconate-semialdehyde hydrolase: EGT29_06680.
5. 2-Hydroxy-2,4-pentadienoate => 4-Hydroxy-2-oxopentanoate. 2-Hydroxy-2,4-pentadienoate + H2O <=> 4-Hydroxy-2-oxopentanoate (R02601, EC 4.2.1.80). Catalysed by 2-keto-4-pentenoate hydratase: EGT29_19210.
6. 4-Hydroxy-2-oxopentanoate => Pyruvate + Acetaldehyde. Acetaldehyde + Pyruvate <=> 4-Hydroxy-2-oxopentanoate (R00750, EC 4.1.3.39). Catalysed by 4-hydroxy 2-oxovalerate aldolase: dmpG (EGT29_26650).
7. Acetaldehyde => Acetyl-CoA. Acetaldehyde + CoA + NAD+ <=> Acetyl-CoA + NADH + H+ (R00228, EC 1.2.1.10). Catalysed by acetaldehyde dehydrogenase: EGT29_26655.
8. New starting compound: 4-Methylcatechol => 2-Hydroxy-5-methyl-cis,cis-muconic semialdehyde. 4-Methylcatechol + Oxygen <=> 2-Hydroxy-5-methyl-cis,cis-muconic semialdehyde (R05295, EC 1.13.11.2). Catalysed by catechol 2,3-dioxygenase: EGT29_26520, EGT29_27000; catechol 2,3-dioxygenase: EGT29_07510, EGT29_26840.
9. 2-Hydroxy-5-methyl-cis,cis-muconic semialdehyde => 2-Hydroxy-5-methyl-cis,cis-muconate. 2-Hydroxy-5-methyl-cis,cis-muconic semialdehyde + NAD+ + H2O <=> 2-Hydroxy-5-methyl-cis,cis-muconate + NADH + H+ (R05353, EC 1.2.1.85). Catalysed by aminomuconate-semialdehyde/2-hydroxymuconate-6-semialdehyde dehydrogenase: EGT29_02070, EGT29_19220, EGT29_19355.
10. 2-Hydroxy-5-methyl-cis,cis-muconate <=> 2-Oxo-5-methyl-cis-muconate (R05389, EC 5.3.2.6). Catalysed by 4-oxalocrotonate tautomerase: EGT29_19350.
11. 2-Oxo-5-methyl-cis-muconate => 2-Hydroxy-cis-hex-2,4-dienoate. 2-Oxo-5-methyl-cis-muconate <=> 2-Hydroxy-cis-hex-2,4-dienoate + CO2 (R05374, EC 4.1.1.77). Catalysed by 2-oxo-3-hexenedioate decarboxylase: EGT29_19205.
* Alternative to steps 9-11: 2-Hydroxy-5-methyl-cis,cis-muconic semialdehyde => 2-Hydroxy-cis-hex-2,4-dienoate. 2-Hydroxy-5-methyl-cis,cis-muconic semialdehyde + H2O <=> Formate + 2-Hydroxy-cis-hex-2,4-dienoate (R05865, EC 3.7.1.9). Catalysed by 2-hydroxymuconate-semialdehyde hydrolase: EGT29_06680.
12. 2-Hydroxy-cis-hex-2,4-dienoate => 4-Hydroxy-2-oxohexanoic acid. Reaction R05864. No gene is listed for this step.
13. 4-Hydroxy-2-oxohexanoic acid => Pyruvate + Propanal. Reaction R05298. No gene is listed for this step.
14. Propanal => Propanoyl-CoA. Reaction R09097. No gene is listed for this step.

## Trans-cinnamate degradation, trans-cinnamate => acetyl-CoA (module M00545, complete in this genome)
1. trans-Cinnamate => cis-3-(3-Carboxyethenyl)-3,5-cyclohexadiene-1,2-diol. trans-Cinnamate + Oxygen + NADH + H+ <=> cis-3-(3-Carboxyethenyl)-3,5-cyclohexadiene-1,2-diol + NAD+ (R06783, EC 1.14.12.19). Catalysed by 3-phenylpropionate/trans-cinnamate dioxygenase ferredoxin reductase component: EGT29_02770, EGT29_07260, EGT29_22650; 3-phenylpropionate/trans-cinnamate dioxygenase ferredoxin component: EGT29_02435, EGT29_02775, EGT29_26510.
2. cis-3-(3-Carboxyethenyl)-3,5-cyclohexadiene-1,2-diol => trans-2,3-Dihydroxycinnamate. Reaction R06785. No gene is listed for this step.
3. From the substrate of step 1: trans-Cinnamate => trans-3-Hydroxycinnamate. Reaction R06781. No gene is listed for this step.
4. trans-3-Hydroxycinnamate => trans-2,3-Dihydroxycinnamate. trans-3-Hydroxycinnamate + Oxygen + NADH + H+ <=> trans-2,3-Dihydroxycinnamate + H2O + NAD+ (R06787, EC 1.14.13.127). Catalysed by 3-(3-hydroxy-phenyl)propionate hydroxylase: EGT29_00345, EGT29_03090, EGT29_05690, EGT29_06330, EGT29_09005, EGT29_11960, EGT29_23065, EGT29_23685, EGT29_23800, EGT29_23875, EGT29_24225.
5. trans-2,3-Dihydroxycinnamate => 2-Hydroxy-6-ketononatrienedioate. trans-2,3-Dihydroxycinnamate + Oxygen <=> 2-Hydroxy-6-ketononatrienedioate (R06788, EC 1.13.11.16). Catalysed by 2,3-dihydroxyphenylpropionate 1,2-dioxygenase: EGT29_10730, EGT29_21780.
6. 2-Hydroxy-6-ketononatrienedioate => 2-Hydroxy-2,4-pentadienoate. 2-Hydroxy-6-ketononatrienedioate + H2O <=> 2-Hydroxy-2,4-pentadienoate + Fumarate (R06789, EC 3.7.1.14). Catalysed by 2-hydroxy-6-oxonona-2,4-dienedioate hydrolase: EGT29_07515, EGT29_10735.
7. 2-Hydroxy-2,4-pentadienoate => 4-Hydroxy-2-oxopentanoate. Reaction R02601 (EGT29_19210), as in step 5 of module M00569.
8. 4-Hydroxy-2-oxopentanoate => Acetaldehyde. Reaction R00750 (dmpG), as in step 6 of module M00569.
9. Acetaldehyde => Acetyl-CoA. Reaction R00228 (EGT29_26655), as in step 7 of module M00569.

## Catechol ortho-cleavage, catechol => 3-oxoadipate (module M00568, complete in this genome)
1. Catechol => cis,cis-Muconate. Catechol + Oxygen <=> cis,cis-Muconate (R00817, EC 1.13.11.1). Catalysed by catechol 1,2-dioxygenase: EGT29_13865, EGT29_26140.
2. cis,cis-Muconate <=> (S)-5-Oxo-2,5-dihydrofuran-2-acetate (R06989, EC 5.5.1.1). Catalysed by muconate cycloisomerase: EGT29_03825.
3. (S)-5-Oxo-2,5-dihydrofuran-2-acetate <=> 2-Oxo-2,3-dihydrofuran-5-acetate (R06990, EC 5.3.3.4). Catalysed by muconolactone D-isomerase: catC (EGT29_03820).
4. 2-Oxo-2,3-dihydrofuran-5-acetate => 3-Oxoadipate. 2-Oxo-2,3-dihydrofuran-5-acetate + H2O <=> 3-Oxoadipate (R02991, EC 3.1.1.24). Catalysed by 3-oxoadipate enol-lactonase: EGT29_02385, EGT29_04680, EGT29_27580, EGT29_28290; 3-oxoadipate enol-lactonase / 4-carboxymuconolactone decarboxylase: pcaD (EGT29_00565).

## Benzene degradation, benzene => catechol (module M00548, complete in this genome)
1. Benzene => Phenol. Benzene + Oxygen + NADH + H+ <=> Phenol + NAD+ + H2O (R10042, EC 1.14.13.244). Catalysed by phenol/toluene 2-monooxygenase (NADH) P3/A3: EGT29_26545; phenol/toluene 2-monooxygenase (NADH) P1/A1: EGT29_26555; phenol/toluene 2-monooxygenase (NADH) P2/A2: EGT29_26550; phenol/toluene 2-monooxygenase (NADH) P4/A4: EGT29_26540; phenol/toluene 2-monooxygenase (NADH) P5/A5: EGT29_26535; phenol/toluene 2-monooxygenase (NADH) P0/A0: EGT29_26560.
2. Phenol => Catechol. Phenol + Oxygen + NADH + H+ <=> Catechol + NAD+ + H2O (R10043, EC 1.14.13.244). Catalysed by phenol/toluene 2-monooxygenase (NADH) P3/A3: EGT29_26545; phenol/toluene 2-monooxygenase (NADH) P1/A1: EGT29_26555; phenol/toluene 2-monooxygenase (NADH) P2/A2: EGT29_26550; phenol/toluene 2-monooxygenase (NADH) P4/A4: EGT29_26540; phenol/toluene 2-monooxygenase (NADH) P5/A5: EGT29_26535; phenol/toluene 2-monooxygenase (NADH) P0/A0: EGT29_26560.

## Phthalate degradation, phthalate => protocatechuate (module M00623, partly present)
1. Phthalate => cis-4,5-Dihydroxycyclohexa-1(6),2-diene-1,2-dicarboxylate. Phthalate + Oxygen + NADH + H+ <=> cis-4,5-Dihydroxycyclohexa-1(6),2-diene-1,2-dicarboxylate + NAD+ (R03630, EC 1.14.12.7). Catalysed by phthalate 4,5-dioxygenase: EGT29_10005, EGT29_10580, EGT29_22455, EGT29_23240, EGT29_25710, EGT29_27735, EGT29_27745.
2. cis-4,5-Dihydroxycyclohexa-1(6),2-diene-1,2-dicarboxylate => 4,5-Dihydroxyphthalate. cis-4,5-Dihydroxycyclohexa-1(6),2-diene-1,2-dicarboxylate + NAD+ <=> 4,5-Dihydroxyphthalate + NADH + H+ (R05275, EC 1.3.1.64). Catalysed by phthalate 4,5-cis-dihydrodiol dehydrogenase: EGT29_25715.
3. 4,5-Dihydroxyphthalate => 3,4-Dihydroxybenzoate. 4,5-Dihydroxyphthalate <=> 3,4-Dihydroxybenzoate + CO2 (R01635, EC 4.1.1.55). Catalysed by 4,5-dihydroxyphthalate decarboxylase: EGT29_02190, EGT29_02800, EGT29_03400, EGT29_08040, EGT29_16085, EGT29_21775, EGT29_27680, EGT29_28195.

## Further reactions
* p-Tolualdehyde => Toluate. p-Tolualdehyde + NADP+ + H2O <=> Toluate + NADPH + H+ (R05289, EC 1.2.1.28). Catalysed by benzaldehyde dehydrogenase (NAD): EGT29_06430, EGT29_13730.
* 2-Methylbenzaldehyde => o-Toluate. 2-Methylbenzaldehyde + NADP+ + H2O <=> o-Toluate + NADPH + H+ (R05663, EC 1.2.1.28). Catalysed by benzaldehyde dehydrogenase (NAD): EGT29_06430, EGT29_13730.
* 3-Methylbenzaldehyde => m-Methylbenzoate. 3-Methylbenzaldehyde + NADP+ + H2O <=> m-Methylbenzoate + NADPH + H+ (R05664, EC 1.2.1.28). Catalysed by benzaldehyde dehydrogenase (NAD): EGT29_06430, EGT29_13730.
* Benzoate => (1R,6S)-1,6-Dihydroxycyclohexa-2,4-diene-1-carboxylate. Benzoate + NADH + H+ + Oxygen <=> (1R,6S)-1,6-Dihydroxycyclohexa-2,4-diene-1-carboxylate + NAD+ (R05621, EC 1.14.12.10). Catalysed by benzoate/toluate 1,2-dioxygenase subunit alpha: EGT29_00200, EGT29_23185, EGT29_24465; benzoate/toluate 1,2-dioxygenase subunit beta: EGT29_00205, EGT29_07530, EGT29_23180, EGT29_24460.
* Toluate => cis-1,2-Dihydroxy-4-methylcyclohexa-3,5-diene-1-carboxylate. Toluate + Oxygen + NADH + H+ <=> cis-1,2-Dihydroxy-4-methylcyclohexa-3,5-diene-1-carboxylate + NAD+ (R05290, EC 1.14.12.-). Catalysed by benzoate/toluate 1,2-dioxygenase subunit alpha: EGT29_00200, EGT29_23185, EGT29_24465; benzoate/toluate 1,2-dioxygenase subunit beta: EGT29_00205, EGT29_07530, EGT29_23180, EGT29_24460.
* o-Toluate => 1,2-Dihydroxy-6-methylcyclohexa-3,5-dienecarboxylate. o-Toluate + Oxygen + NADH + H+ <=> 1,2-Dihydroxy-6-methylcyclohexa-3,5-dienecarboxylate + NAD+ (R05428, EC 1.14.12.-). Catalysed by benzoate/toluate 1,2-dioxygenase subunit alpha: EGT29_00200, EGT29_23185, EGT29_24465; benzoate/toluate 1,2-dioxygenase subunit beta: EGT29_00205, EGT29_07530, EGT29_23180, EGT29_24460.
* m-Methylbenzoate => 1,6-Dihydroxy-5-methylcyclohexa-2,4-dienecarboxylate. m-Methylbenzoate + NADH + Oxygen + H+ <=> 1,6-Dihydroxy-5-methylcyclohexa-2,4-dienecarboxylate + NAD+ (R05665, EC 1.14.12.-). Catalysed by benzoate/toluate 1,2-dioxygenase subunit alpha: EGT29_00200, EGT29_23185, EGT29_24465; benzoate/toluate 1,2-dioxygenase subunit beta: EGT29_00205, EGT29_07530, EGT29_23180, EGT29_24460.
* Naphthalene => cis-1,2-Dihydronaphthalene-1,2-diol. Naphthalene + Oxygen + NADH + H+ <=> cis-1,2-Dihydronaphthalene-1,2-diol + NAD+ (R02968, EC 1.14.12.12). Catalysed by naphthalene 1,2-dioxygenase ferredoxin component: EGT29_23970; naphthalene 1,2-dioxygenase ferredoxin reductase component: EGT29_02420, EGT29_23985.
* 2-Hydroxy-5-carboxymethylmuconate semialdehyde => 5-Carboxymethyl-2-hydroxymuconate. 2-Hydroxy-5-carboxymethylmuconate semialdehyde + NAD+ + H2O <=> 5-Carboxymethyl-2-hydroxymuconate + NADH + H+ (R04418, EC 1.1.1.312, 1.2.1.60). Catalysed by 5-carboxymethyl-2-hydroxymuconic-semialdehyde dehydrogenase: EGT29_01935; 2-hydroxy-4-carboxymuconate semialdehyde hemiacetal dehydrogenase: EGT29_11670.
* 5-Carboxymethyl-2-hydroxymuconate <=> 5-Carboxy-2-oxohept-3-enedioate (R04379, EC 5.3.3.10). Catalysed by 5-carboxymethyl-2-hydroxymuconate isomerase: EGT29_06285.
* 2,3-Dihydroxy-p-cumate => 2-Hydroxy-3-carboxy-6-oxo-7-methylocta-2,4-dienoate. 2,3-Dihydroxy-p-cumate + Oxygen <=> 2-Hydroxy-3-carboxy-6-oxo-7-methylocta-2,4-dienoate (R05248, EC 1.13.11.-). Catalysed by 2,3-dihydroxy-p-cumate/2,3-dihydroxybenzoate 3,4-dioxygenase: EGT29_19365.
* 2-Hydroxy-3-carboxy-6-oxo-7-methylocta-2,4-dienoate => 2-Hydroxy-6-oxo-7-methylocta-2,4-dienoate. 2-Hydroxy-3-carboxy-6-oxo-7-methylocta-2,4-dienoate <=> 2-Hydroxy-6-oxo-7-methylocta-2,4-dienoate + CO2 (R05377, EC 4.1.1.-). Catalysed by HCOMODA/2-hydroxy-3-carboxy-muconic semialdehyde decarboxylase: EGT29_19360.
* Benzaldehyde => Benzoate. Benzaldehyde + NAD+ + H2O <=> Benzoate + NADH + H+ (R01419, EC 1.2.1.28). Catalysed by benzaldehyde dehydrogenase (NAD): EGT29_06430, EGT29_13730.
* 2-Hydroxycyclohexane-1-carbonyl-CoA => 2-Oxocyclohexane-1-carbonyl-CoA. 2-Hydroxycyclohexane-1-carbonyl-CoA + NAD+ <=> 2-Oxocyclohexane-1-carbonyl-CoA + NADH + H+ (R05582, EC 1.1.1.-). Catalysed by 2-hydroxycyclohexanecarboxyl-CoA dehydrogenase: EGT29_26375.
* Succinate + 2-Hydroxy-2,4-pentadienoate => 2-Hydroxy-6-oxonona-2,4-diene-1,9-dioate. 2-Hydroxy-2,4-pentadienoate + Succinate <=> 2-Hydroxy-6-oxonona-2,4-diene-1,9-dioate + H2O (R02603, EC 3.7.1.14). Catalysed by 2-hydroxy-6-oxonona-2,4-dienedioate hydrolase: EGT29_07515, EGT29_10735.
* 4-Methylcatechol => 3-Methyl-cis,cis-hexadienedioate. 4-Methylcatechol + Oxygen <=> 3-Methyl-cis,cis-hexadienedioate (R05299, EC 1.13.11.1). Catalysed by catechol 1,2-dioxygenase: EGT29_13865, EGT29_26140.
* 3-Methyl-cis,cis-hexadienedioate <=> 3-Methylmuconolactone (R09229, EC 5.5.1.1). Catalysed by muconate cycloisomerase: EGT29_03825.
* Toluate => cis-1,2-Dihydroxy-4-methylcyclohexa-3,5-diene-1-carboxylate. Toluate + Oxygen + NADPH + H+ <=> cis-1,2-Dihydroxy-4-methylcyclohexa-3,5-diene-1-carboxylate + NADP+ (R05291, EC 1.14.12.-). Catalysed by benzoate/toluate 1,2-dioxygenase subunit alpha: EGT29_00200, EGT29_23185, EGT29_24465; benzoate/toluate 1,2-dioxygenase subunit beta: EGT29_00205, EGT29_07530, EGT29_23180, EGT29_24460.
* 3,4-Dihydroxybenzoate => 3-Carboxy-cis,cis-muconate. 3,4-Dihydroxybenzoate + Oxygen <=> 3-Carboxy-cis,cis-muconate (R01631, EC 1.13.11.3). Catalysed by protocatechuate 3,4-dioxygenase, alpha subunit: pcaG (EGT29_22055); protocatechuate 3,4-dioxygenase, beta subunit: pcaH (EGT29_22050).
* 3-Carboxy-cis,cis-muconate => 2-Carboxy-2,5-dihydro-5-oxofuran-2-acetate. 2-Carboxy-2,5-dihydro-5-oxofuran-2-acetate <=> 3-Carboxy-cis,cis-muconate (R03307, EC 5.5.1.2). Catalysed by 3-carboxy-cis,cis-muconate cycloisomerase: pcaB (EGT29_00570), EGT29_16545.
* 2-Carboxy-2,5-dihydro-5-oxofuran-2-acetate => 2-Oxo-2,3-dihydrofuran-5-acetate. 2-Carboxy-2,5-dihydro-5-oxofuran-2-acetate <=> 2-Oxo-2,3-dihydrofuran-5-acetate + CO2 (R03470, EC 4.1.1.44). Catalysed by 4-carboxymuconolactone decarboxylase: EGT29_09785, EGT29_10195, EGT29_24550, EGT29_25735; 3-oxoadipate enol-lactonase / 4-carboxymuconolactone decarboxylase: pcaD.
* 4-Hydroxybenzoate => 3,4-Dihydroxybenzoate. 4-Hydroxybenzoate + Oxygen + NADPH + H+ <=> 3,4-Dihydroxybenzoate + NADP+ + H2O (R01298, EC 1.14.13.2). Catalysed by p-hydroxybenzoate 3-monooxygenase: EGT29_01995, pobA (EGT29_05815), EGT29_16585.
* Benzoate => (1R,6S)-1,6-Dihydroxycyclohexa-2,4-diene-1-carboxylate. Benzoate + NADPH + H+ + Oxygen <=> (1R,6S)-1,6-Dihydroxycyclohexa-2,4-diene-1-carboxylate + NADP+ (R05622, EC 1.14.12.10). Catalysed by benzoate/toluate 1,2-dioxygenase subunit alpha: EGT29_00200, EGT29_23185, EGT29_24465; benzoate/toluate 1,2-dioxygenase subunit beta: EGT29_00205, EGT29_07530, EGT29_23180, EGT29_24460.
* 2,3-Dihydroxytoluene => 2-Hydroxy-6-keto-2,4-heptadienoate. 2,3-Dihydroxytoluene + Oxygen <=> 2-Hydroxy-6-keto-2,4-heptadienoate (R04089, EC 1.13.11.2). Catalysed by catechol 2,3-dioxygenase: EGT29_26520, EGT29_27000; catechol 2,3-dioxygenase: EGT29_07510, EGT29_26840.
* Toluene => o-Cresol. Toluene + Oxygen + NADH + H+ <=> o-Cresol + NAD+ + H2O (R03560, EC 1.14.13.243). Catalysed by phenol/toluene 2-monooxygenase (NADH) P3/A3: EGT29_26545; phenol/toluene 2-monooxygenase (NADH) P1/A1: EGT29_26555; phenol/toluene 2-monooxygenase (NADH) P2/A2: EGT29_26550; phenol/toluene 2-monooxygenase (NADH) P4/A4: EGT29_26540; phenol/toluene 2-monooxygenase (NADH) P5/A5: EGT29_26535; phenol/toluene 2-monooxygenase (NADH) P0/A0: EGT29_26560.
* o-Cresol => 2,3-Dihydroxytoluene. o-Cresol + Oxygen + NADH + H+ <=> 2,3-Dihydroxytoluene + NAD+ + H2O (R03608, EC 1.14.13.243). Catalysed by phenol/toluene 2-monooxygenase (NADH) P3/A3: EGT29_26545; phenol/toluene 2-monooxygenase (NADH) P1/A1: EGT29_26555; phenol/toluene 2-monooxygenase (NADH) P2/A2: EGT29_26550; phenol/toluene 2-monooxygenase (NADH) P4/A4: EGT29_26540; phenol/toluene 2-monooxygenase (NADH) P5/A5: EGT29_26535; phenol/toluene 2-monooxygenase (NADH) P0/A0: EGT29_26560.
* 3-Hydroxybenzaldehyde => 3-Hydroxybenzoate. 3-Hydroxybenzaldehyde + NAD+ + H2O <=> 3-Hydroxybenzoate + NADH + H+ (R07667, EC 1.2.1.28). Catalysed by benzaldehyde dehydrogenase (NAD): EGT29_06430, EGT29_13730.
* 2-Hydroxy-5-carboxymethylmuconate semialdehyde => 5-Carboxymethyl-2-hydroxymuconate. 2-Hydroxy-5-carboxymethylmuconate semialdehyde + NADP+ + H2O <=> 5-Carboxymethyl-2-hydroxymuconate + NADPH + H+ (R04419, EC 1.1.1.312). Catalysed by 2-hydroxy-4-carboxymuconate semialdehyde hemiacetal dehydrogenase: EGT29_11670.
* Phenol => 4-Hydroxybenzoate. 4-Hydroxybenzoate <=> Phenol + CO2 (R01238, EC 4.1.1.61). Catalysed by flavin prenyltransferase: EGT29_05820.
* epsilon-Caprolactone => 6-Hydroxyhexanoic acid. epsilon-Caprolactone + H2O <=> 6-Hydroxyhexanoic acid (R03751, EC 3.1.1.17). Catalysed by gluconolactonase: EGT29_13090, EGT29_18000, EGT29_18745, EGT29_24560, EGT29_26795.
* 4-Hydroxyphenylacetate => 3,4-Dihydroxyphenylacetate. 4-Hydroxyphenylacetate + Oxygen + NADH + H+ <=> 3,4-Dihydroxyphenylacetate + NAD+ + H2O (R02698, EC 1.14.14.9). Catalysed by 4-hydroxyphenylacetate 3-monooxygenase: EGT29_10635; anthranilate 3-monooxygenase (FAD) / 4-hydroxyphenylacetate 3-monooxygenase: EGT29_23855.
* 3-Vinylcatechol => 2-Hydroxy-6-oxoocta-2,4,7-trienoate. 3-Vinylcatechol + Oxygen <=> 2-Hydroxy-6-oxoocta-2,4,7-trienoate (R05404, EC 1.13.11.2). Catalysed by catechol 2,3-dioxygenase: EGT29_26520, EGT29_27000; catechol 2,3-dioxygenase: EGT29_07510, EGT29_26840.
* 2-Hydroxy-6-oxoocta-2,4,7-trienoate => Acrylic acid + 2-Hydroxy-2,4-pentadienoate. 2-Hydroxy-6-oxoocta-2,4,7-trienoate + H2O <=> 2-Hydroxy-2,4-pentadienoate + Acrylic acid (R05362, EC 3.7.1.9). Catalysed by 2-hydroxymuconate-semialdehyde hydrolase: EGT29_06680.
* 2,4-Dichlorophenoxyacetate => 2,4-Dichlorophenol. 2,4-Dichlorophenoxyacetate + 2-Oxoglutarate + Oxygen <=> 2,4-Dichlorophenol + Glyoxylate + Succinate + CO2 (R05419, EC 1.14.11.-). Catalysed by 2,4-dichlorophenoxyacetate dioxygenase: EGT29_20010.
* 2,4-Dichlorophenol => 3,5-Dichlorocatechol. 2,4-Dichlorophenol + Oxygen + NADPH + H+ <=> 3,5-Dichlorocatechol + NADP+ + H2O (R03997, EC 1.14.13.20). Catalysed by 2,4-dichlorophenol 6-monooxygenase: EGT29_10725.
* Ethylbenzene => cis-1,2-Dihydro-3-ethylcatechol. Ethylbenzene + Oxygen + NADH + H+ <=> cis-1,2-Dihydro-3-ethylcatechol + NAD+ (R05440, EC 1.14.12.-). Catalysed by ethylbenzene dioxygenase subunit alpha: EGT29_23915; ethylbenzene dioxygenase subunit beta: EGT29_23910.
* 2,6-Dichlorohydroquinone => 2-Chloromaleylacetate. 2,6-Dichlorohydroquinone + Oxygen + H2O <=> 2-Chloromaleylacetate + Hydrochloric acid (R05408, EC 1.13.11.-). Catalysed by 2,6-dichloro-p-hydroquinone 1,2-dioxygenase: EGT29_02090.
* 2-Chloromaleylacetate => 2-Maleylacetate. 2-Chloromaleylacetate + NADH <=> 2-Maleylacetate + NAD+ + Cl- (R05355, EC 1.3.1.32). Catalysed by maleylacetate reductase: EGT29_02095, EGT29_18405.
* 4-Chlorophenoxyacetate => 4-Chlorophenol. 4-Chlorophenoxyacetate + 2-Oxoglutarate + Oxygen <=> 4-Chlorophenol + Glyoxylate + Succinate + CO2 (R05493, EC 1.14.11.-). Catalysed by 2,4-dichlorophenoxyacetate dioxygenase: EGT29_20010.
* 4-Chlorophenol => 4-Chlorocatechol. 4-Chlorophenol + Oxygen + NADPH + H+ <=> 4-Chlorocatechol + NADP+ + H2O (R05441, EC 1.14.13.20). Catalysed by 2,4-dichlorophenol 6-monooxygenase: EGT29_10725.
* 3-(3-Hydroxyphenyl)propanoic acid => 3-(2,3-Dihydroxyphenyl)propanoate. 3-(3-Hydroxyphenyl)propanoic acid + Oxygen + NADH + H+ <=> 3-(2,3-Dihydroxyphenyl)propanoate + H2O + NAD+ (R06786, EC 1.14.13.127). Catalysed by 3-(3-hydroxy-phenyl)propionate hydroxylase: EGT29_00345, EGT29_03090, EGT29_05690, EGT29_06330, EGT29_09005, EGT29_11960, EGT29_23065, EGT29_23685, EGT29_23800, EGT29_23875, EGT29_24225.
* 3-(2,3-Dihydroxyphenyl)propanoate => 2-Hydroxy-6-oxonona-2,4-diene-1,9-dioate. 3-(2,3-Dihydroxyphenyl)propanoate + Oxygen <=> 2-Hydroxy-6-oxonona-2,4-diene-1,9-dioate (R04376, EC 1.13.11.16). Catalysed by 2,3-dihydroxyphenylpropionate 1,2-dioxygenase: EGT29_10730, EGT29_21780.
* Phenylpropanoate => cis-3-(Carboxy-ethyl)-3,5-cyclo-hexadiene-1,2-diol. Phenylpropanoate + Oxygen + NADH + H+ <=> cis-3-(Carboxy-ethyl)-3,5-cyclo-hexadiene-1,2-diol + NAD+ (R06782, EC 1.14.12.19). Catalysed by 3-phenylpropionate/trans-cinnamate dioxygenase ferredoxin reductase component: EGT29_02770, EGT29_07260, EGT29_22650; 3-phenylpropionate/trans-cinnamate dioxygenase ferredoxin component: EGT29_02435, EGT29_02775, EGT29_26510.
* 1-Methylnaphthalene => cis-1,2-Dihydroxy-1,2-dihydro-8-methylnaphthalene. 1-Methylnaphthalene + Oxygen + NADH + H+ <=> cis-1,2-Dihydroxy-1,2-dihydro-8-methylnaphthalene + NAD+ (R06909, EC 1.14.12.12). Catalysed by naphthalene 1,2-dioxygenase ferredoxin component: EGT29_23970; naphthalene 1,2-dioxygenase ferredoxin reductase component: EGT29_02420, EGT29_23985.
* 1-Hydroxymethylnaphthalene => 1-Naphthaldehyde. 1-Hydroxymethylnaphthalene + NAD+ <=> 1-Naphthaldehyde + NADH + H+ (R06917, EC 1.1.1.1). Catalysed by S-(hydroxymethyl)glutathione dehydrogenase / alcohol dehydrogenase: EGT29_16535, EGT29_21975.
* (2-Naphthyl)methanol => 2-Naphthaldehyde. (2-Naphthyl)methanol + NAD+ <=> 2-Naphthaldehyde + NADH + H+ (R06927, EC 1.1.1.1). Catalysed by S-(hydroxymethyl)glutathione dehydrogenase / alcohol dehydrogenase: EGT29_16535, EGT29_21975.
* Nitrobenzene => Catechol. Nitrobenzene + Oxygen + NADH + H+ <=> Catechol + Nitrite + NAD+ (R07706, EC 1.14.12.23). Catalysed by naphthalene 1,2-dioxygenase ferredoxin component: EGT29_23970; naphthalene 1,2-dioxygenase ferredoxin reductase component: EGT29_02420, EGT29_23985.
* 2-Bromomaleylacetate => 2-Maleylacetate. 2-Bromomaleylacetate + NADH + H+ <=> 2-Maleylacetate + NAD+ + Bromide (R07781, EC 1.3.1.32). Catalysed by maleylacetate reductase: EGT29_02095, EGT29_18405.
* 2-Fluorobenzoate => 6-Fluorocyclohexadiene-cis,cis-1,2-diol-1-carboxylate. 2-Fluorobenzoate + NADH + H+ + Oxygen <=> 6-Fluorocyclohexadiene-cis,cis-1,2-diol-1-carboxylate + NAD+ (R08101, EC 1.14.12.10). Catalysed by benzoate/toluate 1,2-dioxygenase subunit alpha: EGT29_00200, EGT29_23185, EGT29_24465; benzoate/toluate 1,2-dioxygenase subunit beta: EGT29_00205, EGT29_07530, EGT29_23180, EGT29_24460.
* 3-Fluorobenzoate => 5-Fluorocyclohexadiene-cis,cis-1,2-diol-1-carboxylate. 3-Fluorobenzoate + NADH + H+ + Oxygen <=> 5-Fluorocyclohexadiene-cis,cis-1,2-diol-1-carboxylate + NAD+ (R08109, EC 1.14.12.10). Catalysed by benzoate/toluate 1,2-dioxygenase subunit alpha: EGT29_00200, EGT29_23185, EGT29_24465; benzoate/toluate 1,2-dioxygenase subunit beta: EGT29_00205, EGT29_07530, EGT29_23180, EGT29_24460.
* 4-Fluorobenzoate => 4-Fluorocyclohexadiene-cis,cis-1,2-diol-1-carboxylate. 4-Fluorobenzoate + NADH + H+ + Oxygen <=> 4-Fluorocyclohexadiene-cis,cis-1,2-diol-1-carboxylate + NAD+ (R08110, EC 1.14.12.10). Catalysed by benzoate/toluate 1,2-dioxygenase subunit alpha: EGT29_00200, EGT29_23185, EGT29_24465; benzoate/toluate 1,2-dioxygenase subunit beta: EGT29_00205, EGT29_07530, EGT29_23180, EGT29_24460.
* 2,4-Dinitrotoluene => 4-Methyl-5-nitrocatechol. 2,4-Dinitrotoluene + NADH + Oxygen + H+ <=> 4-Methyl-5-nitrocatechol + NAD+ + Nitrite (R09233, EC 1.14.12.24). Catalysed by naphthalene 1,2-dioxygenase ferredoxin component: EGT29_23970; naphthalene 1,2-dioxygenase ferredoxin reductase component: EGT29_02420, EGT29_23985.

## Modules complete in this genome
* Trans-cinnamate degradation, trans-cinnamate => acetyl-CoA (M00545)
* Benzene degradation, benzene => catechol (M00548)
* Catechol ortho-cleavage, catechol => 3-oxoadipate (M00568)
* Catechol meta-cleavage, catechol => acetyl-CoA / 4-methylcatechol => propanoyl-CoA (M00569)
